BiGG (Jingyi-Cai/OptME): Glyoxylate cycle; TCA cycle; Dicarboxylate metabolism
Organism: an organism or community that the file does not name
3 reactions.
The model file names no subsystems; reactions are grouped by the subsystem or pathway that their identifiers have in BiGG, VMH, KEGG or MetaCyc, so a group may be only a fragment of its pathway.

reaction | equation | compartment | EC | gene rule | PMID
ICL_x: Isocitrate lyase | Isocitrate → Glyoxylate + Succinate | peroxisome | 4.1.3.1 | - | -
GOX_m: Glycolate oxidase, mitochondrial | Glycolate + O2 → Glyoxylate + Hydrogen peroxide | mitochondrion | - | - | -
GLYCLTD_m: Glycerate dehydrogenase | Glyoxylate + H+ + NADH → Glycolate + NAD+ | mitochondrion | - | - | -